# Base excision repair - Pseudarthrobacter sp. L1SW
KEGG pathway psls03410
Organism: Pseudarthrobacter sp. L1SW (Prokaryotes > Bacteria > Actinomycetota > Pseudarthrobacter)
Genes are placed on KEGG's reference pathway by orthology. The organism may not use every step.
Only part of this genome's gene assignments is listed here.
Class: Genetic Information Processing > Replication and repair

Base excision repair (BER) is the predominant DNA damage repair pathway for the processing of small base lesions, derived from oxidation and alkylation damages. BER is normally defined as DNA repair initiated by lesion-specific DNA glycosylases and completed by either of the two sub-pathways: short-patch BER where only one nucleotide is replaced and long-patch BER where 2-13 nucleotides are replaced. Each sub-pathway of BER relies on the formation of protein complexes that assemble at the site of the DNA lesion and facilitate repair in a coordinated fashion. This process of complex formation appears to provide an increase in specificity and efficiency to the BER pathway, thereby facilitating the maintenance of genome integrity by preventing the accumulation of highly toxic repair intermediates.

Genes:
xth (KTR40_02585): (GenBank) exodeoxyribonuclease III [K01142; EC 3.1.11.2]
KTR40_05495: exodeoxyribonuclease III [K01142; EC 3.1.11.2]
KTR40_00090: DNA-3-methyladenine glycosylase I [K01246; EC 3.2.2.20]
ligA (KTR40_06255): (GenBank) NAD-dependent DNA ligase LigA [K01972; EC 6.5.1.2]
polA (KTR40_08745): (GenBank) DNA polymerase I [K02335; EC 2.7.7.7]
KTR40_01510: A/G-specific adenine glycosylase [K03575; EC 3.2.2.31]
KTR40_03840: uracil-DNA glycosylase [K03648; EC 3.2.2.27]
KTR40_07190: DNA-3-methyladenine glycosylase [K03652; EC 3.2.2.21]
KTR40_03165: Fpg/Nei family DNA glycosylase [K05522; EC 3.2.2.-, 4.2.99.18]
KTR40_10775: Fpg/Nei family DNA glycosylase [K05522; EC 3.2.2.-, 4.2.99.18]
KTR40_07370: Fpg/Nei family DNA glycosylase [K10563; EC 3.2.2.23, 4.2.99.18]
mutM (KTR40_11155): (GenBank) bifunctional DNA-formamidopyrimidine glycosylase/DNA-(apurinic or apyrimidinic site) lyase [K10563; EC 3.2.2.23, 4.2.99.18]
nth (KTR40_15450): (GenBank) endonuclease III [K10773; EC 3.2.2.-, 4.2.99.18]
KTR40_07185: helix-turn-helix domain-containing protein [K13529; EC 3.2.2.21]
